One subsystem of Model Exported from COBRA Toolbox (duartetorreserick/Genome-scale_metabolic_reconstruction), a genome-scale metabolic model of an organism or community that the file does not name: 3 reactions and 1 gene.
The model file names no subsystems; reactions are grouped by the subsystem or pathway that their identifiers have in BiGG, VMH, KEGG or MetaCyc, so a group may be only a fragment of its pathway.

1. 1.5.1.8-RXN
   H+ + NADPH + 2-oxoglutarate + L-lysine -> H2O + L-saccharopine + NADP+  (cytosol)
   Genes: G_PHVUL.003G126300
   Rhea 19375; KEGG R00716

2. 1.5.1.9-RXN
   H2O + L-saccharopine + NAD+ -> H+ + (S)-2-amino-6-oxohexanoate + L-glutamate + NADH  (cytosol)
   Genes: G_PHVUL.003G126300
   Rhea 24521; KEGG R02313

3. L-2-Aminoadipate-6-semialdehyde:NAD+ 6-oxidoreductase, EC 1.2.1.31
   H2O + (S)-2-amino-6-oxohexanoate + NAD+ -> 2 H+ + NADH + L-2-aminoadipate  (cytosol)
   Rhea 12308; KEGG R03102

Subsystem: Lysine degradation